iCre1355_auto (pramotec/GSMN_chlamy): CO2 fixation
Organism: Chlamydomonas reinhardtii
11 reactions and 20 genes.

reaction | equation | compartment | EC | gene rule | PMID
ACS: acetyl-CoA synthetase | Acetate + ATP + CoA → Acetyl-CoA + AMP + Diphosphate | cytosol | 6.2.1.1 | Cre01.g071662.t1.1 | -
PYRShi: pyruvate synthase | CoA + 2 Oxidized ferredoxin + Pyruvate + 3 H+ → Acetyl-CoA + CO2 + 2 Reduced ferredoxin | chloroplast | 1.2.7.1, 1.2.7.11 | (Cre02.g095137.t1.1 or Cre02.g095137.t2.1) and (Cre16.g658400.t1.2 or Cre17.g700950.t1.2 or Cre03.g183850.t1.2 or Cre06.g306350.t1.2 or (Cre07.g334800.t1.2 or Cre07.g334800.t2.1)) | -
MDHf: malate dehydrogenase, flagellar | H+ + NADH + Oxaloacetate ⇌ L-Malate + NAD+ | flagellum | 1.1.1.299, 1.1.1.37 | Cre12.g483950.t1.2 | -
MDHh: malate dehydrogenase, chloroplast | H+ + NADH + Oxaloacetate ⇌ L-Malate + NAD+ | chloroplast | 1.1.1.299, 1.1.1.37 | Cre03.g194850.t1.2 or Cre09.g410700.t1.2 | -
MDHm: malate dehydrogenase, mitochondrial | H+ + NADH + Oxaloacetate ⇌ L-Malate + NAD+ | mitochondria | 1.1.1.299, 1.1.1.37 | Cre02.g145800.t1.2 | -
FUMm: fumarate hydratase | Fumarate + H2O ⇌ L-Malate | mitochondria | 4.2.1.2 | Cre01.g020223.t1.1 or Cre06.g254400.t1.1 | -
MDHx: malate dehydrogenase (NAD) | H+ + NADH + Oxaloacetate ⇌ L-Malate + NAD+ | glyoxysome | - | Cre10.g423250.t1.2 | -
ACONTm: Aconitate hydratase, mitochondrial | Citrate ⇌ Isocitrate | mitochondria | 4.2.1.3 | Cre01.g042750.t1.2 | -
ICDH: isocitrate dehydrogenase (NADP) | Isocitrate + NADP+ ⇌ 2-Oxoglutarate + CO2 + NADPH | cytosol | - | Cre04.g214500.t1.1 | -
ICDHhr: Isocitrate dehydrogenase (NADP+), reversible | Isocitrate + NADP+ ⇌ 2-Oxoglutarate + CO2 + NADPH | chloroplast | 1.1.1.42 | - | -
SUCLm: succinyl-CoA ligase (ADP-forming) | ATP + CoA + Succinate + H+ ⇌ ADP + Phosphate + Succinyl-CoA | mitochondria | 6.2.1.5 | Cre17.g703700.t1.1 and Cre03.g193850.t1.2 | -

Genes: Cre01.g071662.t1.1, Cre02.g095137.t1.1, Cre02.g095137.t2.1, Cre16.g658400.t1.2, Cre17.g700950.t1.2, Cre03.g183850.t1.2, Cre06.g306350.t1.2, Cre07.g334800.t1.2, Cre07.g334800.t2.1, Cre12.g483950.t1.2, Cre03.g194850.t1.2, Cre09.g410700.t1.2, Cre02.g145800.t1.2, Cre10.g423250.t1.2, Cre01.g042750.t1.2, Cre01.g020223.t1.1, Cre06.g254400.t1.1, Cre04.g214500.t1.1, Cre17.g703700.t1.1, Cre03.g193850.t1.2